Helicobacter pylori 26695_GCF_000307795.1.seed (wupeng1998/PEAR): Lysine biosynthesis
Organism: Helicobacter pylori 26695
12 reactions and 9 genes.
The model file names no subsystems; reactions are grouped by the subsystem or pathway that their identifiers have in BiGG, VMH, KEGG or MetaCyc, so a group may be only a fragment of its pathway.

- 2-Oxoglutarate + N-Succinyl-L-2,6-diaminopimelate <-> L-Glutamate + N-Succinyl-L-2-amino-6-oxopimelate in the cytosol. N-Succinyl-L-2,6-diaminoheptanedioate:2-oxoglutarate amino-transferase (EC 2.6.1.17), encoded by WP_000142409.1.
- H2O + N-Succinyl-L-2,6-diaminopimelate <-> Succinate + LL-2,6-Diaminopimelate in the cytosol. N-Succinyl-LL-2,6-diaminoheptanedioate amidohydrolase (EC 3.5.1.18), encoded by WP_000339189.1.
- LL-2,6-Diaminopimelate <-> meso-2,6-Diaminopimelate in the cytosol. LL-2,6-Diaminoheptanedioate 2-epimerase (EC 5.1.1.7), encoded by WP_000232462.1.
- ATP + meso-2,6-Diaminopimelate + UDP-N-acetylmuramoyl-L-alanyl-D-glutamate -> ADP + Phosphate + H+ + UDP-N-acetylmuramoyl-L-alanyl-D-gamma-glutamyl-meso-2-6-diaminopimelate in the cytosol. UDP-N-acetylmuramoyl-L-alanyl-D-glutamate:(L)-meso-2,6-diaminoheptanedioate gamma-ligase (ADP-forming) (EC 6.3.2.13), encoded by WP_000768790.1.
- ATP + Ala-Ala + UDP-N-acetylmuramoyl-L-alanyl-D-gamma-glutamyl-meso-2-6-diaminopimelate -> ADP + Phosphate + H+ + UDP-N-acetylmuramoyl-L-alanyl-D-glutamyl-6-carboxy-L-lysyl-D-alanyl- D-alanine in the cytosol. UDP-N-acetylmuramoyl-L-alanyl-D-glutamyl-meso-2,6-diaminoheptanedioate:D-alanyl-D-alanine ligase(ADP-forming) (EC 6.3.2.10, 6.3.2.15), encoded by WP_001191311.1.
- H+ + meso-2,6-Diaminopimelate -> CO2 + L-Lysine in the cytosol. meso-2,6-diaminoheptanedioate carboxy-lyase (L-lysine-forming) (EC 4.1.1.20), encoded by WP_000483597.1.
- Pyruvate + L-Aspartate4-semialdehyde <-> H2O + H+ + (2S,4S)-4-Hydroxy-2,3,4,5-tetrahydrodipicolinate in the cytosol. L-aspartate-4-semialdehyde hydro-lyase [adding pyruvate and cyclizing; (2S,4S)-4-hydroxy-2,3,4,5-tetrahydrodipicolinate-forming] (EC 4.3.3.7), encoded by WP_001159546.1.
- H2O + NADP + tetrahydrodipicolinate <-> NADPH + H+ + (2S,4S)-4-Hydroxy-2,3,4,5-tetrahydrodipicolinate in the cytosol. 2,3,4,5-tetrahydrodipicolinate:NADP+ 4-oxidoreductase, encoded by WP_000690507.1.
- H2O + NAD + tetrahydrodipicolinate <-> NADH + H+ + (2S,4S)-4-Hydroxy-2,3,4,5-tetrahydrodipicolinate in the cytosol. 2,3,4,5-tetrahydrodipicolinate:NAD+ 4-oxidoreductase (EC 1.17.1.8), encoded by WP_000690507.1.
- L-2-Amino-6-oxopimelate -> H2O + H+ + tetrahydrodipicolinate in the cytosol. rxn03012 (EC 3.5.99.-), no gene assigned.
- H2O + Succinyl-CoA + tetrahydrodipicolinate -> CoA + N-Succinyl-L-2-amino-6-oxopimelate in the cytosol. Succinyl-CoA:2,3,4,5-tetrahydropyridine-2,6-dicarboxylate N-succinyltransferase (EC 2.3.1.117), encoded by WP_000608576.1.
- NADP + tetrahydrodipicolinate <-> NADPH + H+ + Dihydrodipicolinate in the cytosol. 2,3,4,5-Tetrahydrodipicolinate:NADP+ oxidoreductase (EC 1.3.1.26), encoded by WP_000690507.1.